AGORA2 Helicobacter pylori CPY1962: Valine, leucine, and isoleucine metabolism
Organism: Helicobacter pylori CPY1962
15 reactions and 8 genes.
Reactions are grouped by the subsystem they have in other AGORA2 strains.

reaction | equation | compartment | EC | gene rule | PMID
(S)-2-Aceto-2-hydroxybutanoate isomerase | (S)-2-Aceto-2-hydroxybutanoate ⇌ (R)-3-Hydroxy-3-methyl-2-oxopentanoate | cytoplasm | 1.1.1.86, 5.4.99.3 | AYS26_RS02665 or WP_001207786.1 or WP_001207786.1 or AYS26_RS02665 | -
(R)-2,3-Dihydroxy-3-methylpentanoate:NADP+ oxidoreductase | (R)-2,3-Dihydroxy-3-methylpentanoate + NADP+ ⇌ (R)-3-Hydroxy-3-methyl-2-oxopentanoate + H+ + NADPH | cytoplasm | 1.1.1.86 | WP_001207786.1 or AYS26_RS02665 or WP_001207786.1 or AYS26_RS02665 | -
acetolactate synthase | H+ + 2 Pyruvate → (S)-2-Acetolactate + CO2 | cytoplasm | 2.2.1.6 | WP_000750994.1 | -
(S)-2-Acetolactate isomerase | (S)-2-Acetolactate ⇌ 2-Oxo-3-hydroxyisovalerate | cytoplasm | 5.4.99.3, 1.1.1.86 | 992016.3.576.peg | -
ketol-acid reductoisomerase (2,3-dihydroxy-3-methylbutanoate) | (R)-2,3-Dihydroxy-3-methylbutanoate + NADP+ ⇌ 2-Oxo-3-hydroxyisovalerate + H+ + NADPH | cytoplasm | 1.1.1.86 | 992016.3.576.peg | -
ketol-acid reductoisomerase (2,3-dihydroxy-3-methylbutanoate) | (R)-2,3-Dihydroxy-3-methylbutanoate + NADP+ ⇌ (S)-2-Acetolactate + H+ + NADPH | cytoplasm | 1.1.1.86 | 992016.3.576.peg | -
pyruvatethiamin diphosphate acetaldehydetransferase | H+ + Pyruvate + Thiamine diphosphate → CO2 + Hydroxy ethyl Thiamin diphosphate | cytoplasm | 2.2.1.6 | WP_000750994.1 | -
Isoleucine Transaminase | 2-Oxoglutarate + L-isoleucine ⇌ 3-methyl-2-oxopentanoate + L-glutamate | cytoplasm | 2.6.1.42 | 992016.3.67_18.peg | -
2-oxoisovalerate dehydrogenase (acylating; 3-methyl-2-oxopentanoate) | 3-methyl-2-oxopentanoate + CoA + NAD+ → 2-methylbutanoyl-CoA(4-) + CO2 + NADH | cytoplasm | 1.2.1.25 | - | -
Leucine Transaminase | 2-Oxoglutarate + L-leucine ⇌ 4-methyl-2-oxopentanoate + L-glutamate | cytoplasm | 2.6.1.42, 2.6.1.6, 2.6.1.67 | 992016.3.67_18.peg | -
2-oxoisovalerate dehydrogenase (acylating; 4-methyl-2-oxopentaoate) | 4-methyl-2-oxopentanoate + CoA + NAD+ ⇌ CO2 + Isovaleryl-CoA + NADH | cytoplasm | 1.2.1.25 | - | -
Valine Transaminase | 2-Oxoglutarate + L-valine ⇌ 3-methyl-2-oxobutanoate + L-glutamate | cytoplasm | 2.6.1.42, 2.6.1.6 | 992016.3.67_18.peg | -
ketol-acid reductoisomerase (2-Acetolactate) | (S)-2-Aceto-2-hydroxybutanoate + H+ + NADPH ⇌ (R)-2,3-Dihydroxy-3-methylpentanoate + NADP+ | cytoplasm | 1.1.1.86 | 992016.3.576.peg | -
2-Methylacetyl-CoA thiolase | 2-methylacetoacetyl-CoA(4-) + CoA → Acetyl-CoA + Propanoyl-CoA | cytoplasm | 2.3.1.16 | AYS26_RS04935 | -
3-oxoacid CoA-transferase (Succinyl-CoA: acetoacetate) | Acetoacetate + Succinyl-CoA ⇌ Acetoacetyl-CoA + Succinate | cytoplasm | 2.8.3.5 | AYS26_RS04925 or AYS26_RS04930 | -

Genes: WP_001207786.1, AYS26_RS02665, WP_000750994.1, 992016.3.576.peg, 992016.3.67_18.peg, AYS26_RS04935, AYS26_RS04925, AYS26_RS04930